One subsystem of Gut microbiome atlas model msp_0389, a genome-scale metabolic model of Faecalibacterium prausnitzii 4 (metagenomic species pangenome msp_0389): 5 reactions.
The model file names no subsystems; reactions are grouped by the subsystem or pathway that their identifiers have in BiGG, VMH, KEGG or MetaCyc, so a group may be only a fragment of its pathway.

- L-Glutamine + Chorismate => L-Glutamate + ADC in the cytosol. chorismate:L-glutamine aminotransferase (EC 2.6.1.85), no gene assigned.
- ATP + L-Glutamate + Tetrahydrofolate => ADP + Phosphate + H+ + THF-L-glutamate in the cytosol. Tetrahydrofolate:L-glutamate gamma-ligase (ADP-forming) (EC 6.3.2.17), no gene assigned.
- ATP + L-Glutamate + Dihydropteroate => ADP + Phosphate + H+ + Dihydrofolate in the cytosol. 7,8-dihydropteroate:L-glutamate ligase (ADP-forming) (EC 6.3.2.12, 6.3.2.17), no gene assigned.
- NADPH + H+ + 6-Pyruvoyltetrahydropterin => NADP + 6-Lactoyl-5,6,7,8-tetrahydropterin in the cytosol. 6-Lactoyl-5,6,7,8-tetrahydropterin:NADP+ 2'-oxidoreductase (EC 1.1.1.153, 1.1.1.220), no gene assigned.
- 3 H2O + 7,8-Dihydroneopterin 3'-triphosphate => 3 Phosphate + 3 H+ + Dihydroneopterin in the cytosol. 2-Amino-4-hydroxy-6-(erythro-1,2,3-trihydroxypropyl) (EC 3.1.3.1), no gene assigned.

Subsystem: Folate biosynthesis